One subsystem of iECSE_1348 (pascalaldo/bigg_models_data), a genome-scale metabolic model of an organism or community that the file does not name: 7 reactions and 2 genes.
The model file names no subsystems; reactions are grouped by the subsystem or pathway that their identifiers have in BiGG, VMH, KEGG or MetaCyc, so a group may be only a fragment of its pathway.

1. L-alanine reversible transport via proton symport (periplasm)
   L-Alanine [periplasm] + H+ [periplasm] <=> L-Alanine [cytosol] + H+ [cytosol]

2. L-aspartate transport in via proton symport (periplasm) reversible
   L-Aspartate [periplasm] + H+ [periplasm] <=> L-Aspartate [cytosol] + H+ [cytosol]

3. cytidine transport in via proton symport, reversible (periplasm)
   Cytidine [periplasm] + H+ [periplasm] <=> Cytidine [cytosol] + H+ [cytosol]
   Genes: ECSE_2696

4. glycine reversible transport via proton symport (periplasm)
   Glycine [periplasm] + H+ [periplasm] <=> Glycine [cytosol] + H+ [cytosol]

5. thymidine transport in via proton symport, reversible (periplasm)
   H+ [periplasm] + Thymidine [periplasm] <=> H+ [cytosol] + Thymidine [cytosol]
   Genes: ECSE_2696

6. uracil transport in via proton symport, reversible (periplasm)
   H+ [periplasm] + Uracil [periplasm] <=> H+ [cytosol] + Uracil [cytosol]
   Genes: ECSE_1068

7. uridine transport in via proton symport, reversible (periplasm)
   H+ [periplasm] + Uridine [periplasm] <=> H+ [cytosol] + Uridine [cytosol]
   Genes: ECSE_2696

Subsystem: Transport, periplasmatic